Biosynthesis of unsaturated fatty acids - Aeromonas hydrophila subsp. hydrophila AL09-71
KEGG pathway ahr01040
Organism: Aeromonas hydrophila subsp. hydrophila AL09-71 (Prokaryotes > Bacteria > other Gammaproteobacteria > Aeromonas)
Derived from the reference map by orthology, which does not show that the pathway is active here.
Class: Metabolism > Lipid metabolism

Reactions
- Palmitoyl-CoA => Hexadecanoic acid. Palmitoyl-CoA + H2O <=> CoA + Hexadecanoic acid (R01274, EC 3.1.2.2, 3.1.2.20, 3.1.2.-). Catalysed by acyl-CoA thioesterase I: V428_19225; acyl-CoA thioesterase II: V428_16130; acyl-CoA thioesterase: V428_08880.
- Stearoyl-CoA => Oleoyl-CoA. Stearoyl-CoA + 2 Ferrocytochrome b5 + Oxygen + 2 H+ <=> Oleoyl-CoA + 2 Ferricytochrome b5 + 2 H2O (R02222, EC 1.14.19.1). Catalysed by stearoyl-CoA desaturase (Delta-9 desaturase): V428_01940.
- Palmitoyl-CoA => Palmitoleoyl-CoA. Palmitoyl-CoA + 2 Ferrocytochrome b5 + Oxygen + 2 H+ <=> Palmitoleoyl-CoA + 2 Ferricytochrome b5 + 2 H2O (R12173, EC 1.14.19.1). Catalysed by stearoyl-CoA desaturase (Delta-9 desaturase): V428_01940.
